A KEGG organism pathway
Organism: Rickettsia prowazekii BuV67-CWPP (Prokaryotes > Bacteria > Alphaproteobacteria > Rickettsia)
The steps and any description are KEGG's general ones. This genome's genes are matched to them by orthology.

Reactions
- Phenylpyruvate <=> L-Phenylalanine. L-Phenylalanine + 2-Oxoglutarate <=> Phenylpyruvate + L-Glutamate (R00694, EC 2.6.1.1). Catalysed by aspartate aminotransferase: MA1_00430.
- 3-(4-Hydroxyphenyl)pyruvate <=> L-Tyrosine. L-Tyrosine + 2-Oxoglutarate <=> 3-(4-Hydroxyphenyl)pyruvate + L-Glutamate (R00734, EC 2.6.1.1). Catalysed by aspartate aminotransferase: MA1_00430.

This pathway is Phenylalanine, tyrosine and tryptophan biosynthesis - Rickettsia prowazekii BuV67-CWPP.
KEGG pathway rpo00400
Class: Metabolism > Amino acid metabolism
